EMBL GEMs Streptococcus equinus AG46: Methylglyoxal Metabolism
Organism: Streptococcus equinus AG46
3 reactions and 3 genes.
The model file names no subsystems; reactions are grouped by the subsystem or pathway that their identifiers have in BiGG, VMH, KEGG or MetaCyc, so a group may be only a fragment of its pathway.

- Dihydroxyacetone phosphate -> Methylglyoxal + Phosphate in the cytosol. Methylglyoxal synthase (EC 4.2.3.3), spontaneous (no gene).
- Reduced glutathione + Methylglyoxal -> (R)-S-Lactoylglutathione in the cytosol. Lactoylglutathione lyase (EC 4.4.1.5), encoded by gloA2.
- H2O + (R)-S-Lactoylglutathione -> Reduced glutathione + H+ + D-Lactate in the cytosol. Hydroxyacylglutathione hydrolase (EC 3.1.2.6), encoded by WP_045797711.1 or WP_045798397.1.